De Novo Triacylglycerol Biosynthesis TG(a-21:0/12:0/13:0) (SMP0106661, PW107702)

Organism: Rattus norvegicus
Category: Metabolic

Summary
A triglyceride (TG, triacylglycerol, TAG, or triacylglyceride) is an ester derived from glycerol and three fatty acids. Triglycerides are the main constituents of body fat in humans and other animals, as well as vegetable fat. They are also present in the blood to enable the bidirectional transference of adipose fat and blood glucose from the liver, and are a major component of human skin oils (Wikipedia). De novo biosynthesis of triglycerides is also known as the phosphatidic acid pathway, and it is mainly associated with the liver and adipose tissue. All membrane-localized enzymes are coloured dark green in the image. First, dihydroxyacetone phosphate (or glycerone phosphate) from glycolysis is used by the cytosolic enzyme glycerol-3-phosphate dehydrogenase [NAD(+)] to synthesize sn-glycerol 3-phosphate. Second, the mitochondrial outer membrane enzyme glycerol-3-phosphate acyltransferase esterifies an acyl-group to the sn-1 position of sn-glycerol 3-phosphate to form 1-acyl-sn-glycerol 3-phosphate (lysophosphatidic acid or LPA). The next three steps are localized to the endoplasmic reticulum membrane. The enzyme 1-acyl-sn-glycerol-3-phosphate acyltransferase converts LPA into phosphatidic acid (1,2-diacyl-sn-glycerol 3-phosphate) by esterifying an acyl-group to the sn-2 position of the glycerol backbone. Next, magnesium-dependent phosphatidate phosphatase catalyzes the conversion of phosphatidic acid into diacylglycerol. Last, the enzyme diacylglycerol O-acyltransferase synthesizes triacylglycerol from diacylglycerol and a fatty acyl-CoA.

Proteins
Glycerol-3-phosphate dehydrogenase [NAD(+)] (Gpd1l, D3ZAP9); Glycerol-3-phosphate acyltransferase 2, mitochondrial (Gpat2, D3ZI76); 1-acylglycerol-3-phosphate O-acyltransferase 1; Lipin 2; Diacylglycerol O-acyltransferase 1 (Dgat1, Q9ERM3)

Metabolites
Anteisoheneicosanoyl-CoA; Coenzyme A; DG(a-21:0/12:0/0:0); Dihydroxyacetone phosphate; Glycerol 3-phosphate; Hydrogen Ion; LPA(a-21:0/0:0); Lauroyl-CoA; NAD; NADH; PA(a-21:0/12:0); Phosphate; TG(a-21:0/12:0/13:0); Tridecanoyl-CoA; Water

Reactions and transport
1. NADH + Dihydroxyacetone phosphate + Hydrogen Ion => NAD + Glycerol 3-phosphate; catalyst: Glycerol-3-phosphate dehydrogenase [NAD(+)], cytoplasmic (Gpd1l)
2. Anteisoheneicosanoyl-CoA + Glycerol 3-phosphate => Coenzyme A + LPA(a-21:0/0:0); catalyst: Glycerol-3-phosphate acyltransferase 2, mitochondrial (Gpat2)
3. Transport: LPA(a-21:0/0:0) [Mitochondrial Outer Membrane] => LPA(a-21:0/0:0) [Endoplasmic Reticulum Membrane]
4. Lauroyl-CoA + LPA(a-21:0/0:0) => Coenzyme A + PA(a-21:0/12:0); catalyst: 1-acylglycerol-3-phosphate O-acyltransferase 1
5. PA(a-21:0/12:0) + Water => DG(a-21:0/12:0/0:0) + Phosphate; catalyst: Lipin 2
6. DG(a-21:0/12:0/0:0) + Tridecanoyl-CoA => Coenzyme A + TG(a-21:0/12:0/13:0); catalyst: Diacylglycerol O-acyltransferase (Dgat1)

Linked pathways
Glycolysis via Dihydroxyacetone phosphate